Riboflavin metabolism in Porphyromonas asaccharolytica (metagenomic species pangenome msp_1570)
Subsystem of Gut microbiome atlas model msp_1570, a genome-scale metabolic model of Porphyromonas asaccharolytica (metagenomic species pangenome msp_1570). It holds 10 reactions.
The model file names no subsystems; reactions are grouped by the subsystem or pathway that their identifiers have in BiGG, VMH, KEGG or MetaCyc, so a group may be only a fragment of its pathway.

- 3 H2O + GTP -> PPi + Formate + H+ + 2,5-Diamino-6-(5'-phosphoribosylamino)-4-pyrimidineone in the cytosol. GTP 7,8-8,9-dihydrolase (pyrophosphate-forming) (EC 3.5.4.25), no gene assigned.
- H2O + H+ + 2,5-Diamino-6-(5'-phosphoribosylamino)-4-pyrimidineone -> NH3 + 5-Amino-6--5-phosphoribosylaminouracil in the cytosol. 2,5-Diamino-6-hydroxy-4-(5-phosphoribosylamino)-pyrimidine (EC 3.5.4.26), no gene assigned.
- NADPH + H+ + 5-Amino-6--5-phosphoribosylaminouracil -> NADP + 5-Amino-6--5-phosphoribitylaminouracil in the cytosol. 5-amino-6-(5-phosphoribitylamino)uracil:NADP+ 1'-oxidoreductase (EC 1.1.1.193), no gene assigned.
- H2O + 5-Amino-6--5-phosphoribitylaminouracil -> Phosphate + H+ + 4--1-D-Ribitylamino-5-aminouracil in the cytosol. pyrimidine phosphatase (EC 3.1.3.-), no gene assigned.
- 4--1-D-Ribitylamino-5-aminouracil + 3-4-dihydroxy-2-butanone4-phosphate <-> 2 H2O + Phosphate + H+ + 6-7-Dimethyl-8--1-D-ribityllumazine in the cytosol. 6,7-Dimethyl-8-(1-D-ribityl)lumazine:6,7-dimethyl-8-(1-D-ribityl) (EC 2.5.1.9), no gene assigned.
- 2 6-7-Dimethyl-8--1-D-ribityllumazine -> Riboflavin + 4--1-D-Ribitylamino-5-aminouracil in the cytosol. 6,7-Dimethyl-8-(1-D-ribityl)lumazine:6,7-dimethyl-8-(1-D-ribityl) (EC 2.5.1.9), no gene assigned.
- ATP + Riboflavin -> ADP + FMN in the cytosol. ATP:riboflavin 5'-phosphotransferase (EC 2.7.1.26), no gene assigned.
- ATP + FMN -> PPi + FAD in the cytosol. ATP:FMN adenylyltransferase (EC 2.7.7.2), no gene assigned.
- H2O + FMN -> Phosphate + H+ + Riboflavin in the cytosol. Riboflavin-5-phosphate phosphohydrolase (acid optimum) (EC 3.1.3.2), no gene assigned.
- D-Ribulose5-phosphate -> Formate + H+ + 3-4-dihydroxy-2-butanone4-phosphate in the cytosol. 3,4-Dihydroxy-2-butanone 4-phosphate synthase (EC 4.1.99.12), no gene assigned.